E3R09 (sirno/niche_expansion_data): Energy Metabolism
Organism: an organism or community that the file does not name
5 reactions and 8 genes.
The model file names no subsystems; reactions are grouped by the subsystem or pathway that their identifiers have in BiGG, VMH, KEGG or MetaCyc, so a group may be only a fragment of its pathway.

- FADH2 + 2 NAD+ + Ferredoxin (reduced form 4:2) <-> FAD + 2 NADH + Ferredoxin (oxidized form 4:2) in the cytosol. NAD:FAD oxidoreductase, encoded by SEED_fig_6666666_289261_peg_2799 or SEED_fig_6666666_289261_peg_2800.
- 4 H+ [cytosol] + 0.5 O2 [cytosol] + 2 Ferrocytochrome C [cytosol] -> H2O [cytosol] + 2 H+ [periplasm] + 2 Ferricytochrome c [cytosol]. Cytochrome-c oxidase (2 protons translocated) periplasm (EC 1.9.3.1), encoded by SEED_fig_6666666_289261_peg_2989 and SEED_fig_6666666_289261_peg_3347.
- H+ [cytosol] + Menaquinol 8 [cytosol] + 2 Ferricytochrome c [cytosol] -> Menaquinone 8 [cytosol] + 3 H+ [periplasm] + 2 Ferrocytochrome C [cytosol]. Menaquinone cytochrome oxidoreductase (periplasmic) 3 proton translocated / 2e-, encoded by SEED_fig_6666666_289261_peg_3340 and SEED_fig_6666666_289261_peg_3341.
- FADH2 + Menaquinone 8 -> FAD + Menaquinol 8 in the cytosol. Menaquinone:FAD oxidoreductase, encoded by SEED_fig_6666666_289261_peg_2799 or SEED_fig_6666666_289261_peg_2800 or (SEED_fig_6666666_289261_peg_2158 and SEED_fig_6666666_289261_peg_2800).
- H+ [cytosol] + Ferricytochrome c [cytosol] + Periplasmic cytochromes c type - reduced [periplasm] -> H+ [periplasm] + Ferrocytochrome C [cytosol] + Periplasmic cytochromes c type oxidized [periplasm]. Periplasmic Cytochromes Intracellular cytochrome electron transfer (proton coupled, 1 H+ in), encoded by SEED_fig_6666666_289261_peg_1434.

Genes: SEED_fig_6666666_289261_peg_2989, SEED_fig_6666666_289261_peg_3347, SEED_fig_6666666_289261_peg_3340, SEED_fig_6666666_289261_peg_3341, SEED_fig_6666666_289261_peg_2799, SEED_fig_6666666_289261_peg_2800, SEED_fig_6666666_289261_peg_2158, SEED_fig_6666666_289261_peg_1434